One subsystem of AGORA2 Escherichia coli KTE53, a genome-scale metabolic model of Escherichia coli KTE53, version 2.01: 15 reactions and 25 genes.

reaction | equation | compartment | EC | gene rule | PMID
galactose-6-phosphate isomerase | 6-Phospho-D-galactose <=> D-Tagatose 6-phosphate | cytosol | 5.3.1.26 | A1SE_RS21530 or WP_000151731.1 | -
Galactitol-1-phosphate dehydrogenase | Galactitol 1-phosphate + Nicotinamide adenine dinucleotide <=> proton + Nicotinamide adenine dinucleotide - reduced + D-Tagatose 6-phosphate | cytosol | 1.1.1.251 | (A1SE_RS09195 or WP_000844230.1) or (WP_000844230.1 or A1SE_RS09195) | -
galactonate dehydratase | D-Galactonate => 2-Dehydro-3-deoxy-D-galactonate + Water | cytosol | 4.2.1.6 | A1SE_RS00310 or A1SE_RS00310 | -
2-dehydro-3-deoxygalactonokinase | 2-Dehydro-3-deoxy-D-galactonate + ATP => 2-Dehydro-3-deoxy-D-galactonate 6-phosphate + ADP + proton | cytosol | 2.7.1.58 | A1SE_RS00300 or A1SE_RS20380 | -
2-dehydro-3-deoxy-6-phosphogalactonate aldolase | 2-Dehydro-3-deoxy-D-galactonate 6-phosphate <=> Glyceraldehyde 3-phosphate + Pyruvate | cytosol | 4.1.2.21 | (A1SE_RS00305 or A1SE_RS20385) or A1SE_RS03660 | -
Tagatose-bisphosphate aldolase | D-Tagatose 1,6-biphosphate <=> Dihydroxyacetone phosphate + Glyceraldehyde 3-phosphate | cytosol | 4.1.2.40 | A1SE_RS03300 | -
galactitol-1-phosphate:NAD+ oxidoreductase | Galactitol 1-phosphate + Nicotinamide adenine dinucleotide <=> L-Tagatose 6-phosphate + Nicotinamide adenine dinucleotide - reduced | cytosol | - | WP_000844230.1 or A1SE_RS09195 | -
3-Ketolactose galactohydrolase | 3-Ketolactose + Water <=> 3-Keto-beta-D-galactose + beta D-glucose | cytosol | - | A1SE_RS18845 or WP_000177874.1 | -
b-galactosidase | Water + Lactose => D-Galactose + D-glucose | cytosol | 3.2.1.23 | (A1SE_RS18845 or WP_000177874.1) or (WP_000177874.1 or A1SE_RS18845) | -
Galactokinase | ATP + D-Galactose => ADP + D-galactopyranose 1-phosphate + proton | cytosol | 2.7.1.6 | A1SE_RS17185 or WP_000053414.1 | -
Galactose-1-Phosphate Uridylyltransferase | D-galactopyranose 1-phosphate + proton + UTP <=> Diphosphate + UDP-D-galactose(2-) | cytosol | 2.7.7.10, 2.7.7.64 | A1SE_RS17180 or WP_001555351.1 | -
UDPglucose 4-Epimerase | UDPglucose <=> UDP-D-galactose(2-) | cytosol | 5.1.3.2 | A1SE_RS17175 or WP_001265443.1 or A1SE_RS09455 | -
UDPglucose-Hexose-1-Phosphate Uridylyltransferase | D-galactopyranose 1-phosphate + UDPglucose <=> D-Glucose 1-phosphate + UDP-D-galactose(2-) | cytosol | 2.7.7.12 | - | -
UTP-Glucose-1-Phosphate Uridylyltransferase | D-Glucose 1-phosphate + proton + UTP <=> Diphosphate + UDPglucose | cytosol | 2.7.7.9 | WP_000718995.1 or WP_000183060.1 or A1SE_RS13550 or A1SE_RS09425 | -
1,4-Lactone hydroxyacylhydrolase | 1,4-Lactone + Water <=> 4-Hydroxyacid + proton | cytosol | - | WP_000635528.1 | -

Subsystem: Galactose metabolism